nitrate reduction VI (assimilatory) in an organism or community that the file does not name
Subsystem of 380_genome (pavan-kumar-s/community_modelling), a genome-scale metabolic model of an organism or community that the file does not name. It holds 4 reactions and 9 genes.

reaction | equation | compartment | EC | gene rule | PMID
rxn00184_c0: L-Glutamate:NADP+ oxidoreductase (deaminating) | H2O + L-Glutamate + NADP <-> H+ + NH3 + 2-Oxoglutarate + NADPH | cytosol | 1.4.1.4 | ((NODE_4_211932_213374 or NODE_6_214241_216010 or NODE_9_219864_221351) and NODE_7_339564_340886 and NODE_9_215346_219842) or NODE_3_78851_77586 or NODE_6_305256_304201 | -
rxn00187_c0: L-Glutamate:ammonia ligase (ADP-forming) | NH3 + ATP + L-Glutamate -> Phosphate + H+ + ADP + L-Glutamine | cytosol | 6.3.1.2 | NODE_8_93460_92153 or NODE_9_239634_241049 | -
rxn31278_c0: glutamine synthetase, putative | NH3 + ATP + Undecaprenyl-diphospho-N-acetylmuramoyl-(N-acetylglucosamine)-L-alanyl-D-glutamyl-L-lysyl-D-alanyl-D-alanine -> Phosphate + H+ + ADP + Undecaprenyl-diphospho-N-acetylmuramoyl-(N-acetylglucosamine)-L-alanyl-D-glutaminyl-L-lysyl-D-alanyl-D-alanine | cytosol | 6.3.1.2 | NODE_8_93460_92153 or NODE_9_239634_241049 | -
rxn31279_c0: glutamine synthetase, putative | NH3 + ATP + Undecaprenyl-diphospho-N-acetylmuramoyl--N-acetylglucosamine-L-ala-D-glu-meso-2-6-diaminopimeloyl-D-ala-D-ala -> Phosphate + H+ + ADP + Undecaprenyl-diphospho-N-acetylmuramoyl-(N-acetylglucosamine)-L-alanyl-D-glutaminyl-meso-2,6-diaminopimeloyl-D-alanyl-D-alanine | cytosol | 6.3.1.2 | NODE_8_93460_92153 or NODE_9_239634_241049 | -

Genes: NODE_4_211932_213374, NODE_6_214241_216010, NODE_9_219864_221351, NODE_7_339564_340886, NODE_9_215346_219842, NODE_3_78851_77586, NODE_6_305256_304201, NODE_8_93460_92153, NODE_9_239634_241049